Nucleotide excision repair - Tropheryma whipplei TW08/27
KEGG pathway tws03420
Organism: Tropheryma whipplei TW08/27 (Prokaryotes > Bacteria > Actinomycetota > Tropheryma)
Derived from the reference map by orthology, which does not show that the pathway is active here.
Class: Genetic Information Processing > Replication and repair

Nucleotide excision repair (NER) is a mechanism to recognize and repair bulky DNA damage caused by compounds, environmental carcinogens, and exposure to UV-light. In humans hereditary defects in the NER pathway are linked to at least three diseases: xeroderma pigmentosum (XP), Cockayne syndrome (CS), and trichothiodystrophy (TTD). The repair of damaged DNA involves at least 30 polypeptides within two different sub-pathways of NER known as transcription-coupled repair (TCR-NER) and global genome repair (GGR-NER). TCR refers to the expedited repair of lesions located in the actively transcribed strand of genes by RNA polymerase II (RNAP II). In GGR-NER the first step of damage recognition involves XPC-hHR23B complex together with XPE complex (in prokaryotes, uvrAB complex). The following steps of GGR-NER and TCR-NER are similar.

Genes:
- mfd (TW589): transcription-repair coupling factor [K03723; EC 5.6.2.4]
- uvrA (TW476): excinuclease ABC subunit A [K03701]
- uvrB (TW477): excinuclease ABC subunit B [K03702]
- uvrC (TW475): excinuclease ABC subunit C [K03703]
- TW090: ATP-dependent DNA helicase [K03657; EC 5.6.2.4]
- TW245: putative ATP-dependent DNA helicase [K03657; EC 5.6.2.4]
- TW243: putative ATP-dependent DNA helicase subunit [K03657; EC 5.6.2.4]
- ligA (TW354): DNA ligase [K01972; EC 6.5.1.2]

Related pathways:
- RNA polymerase
